Lipid Metabolism in an organism or community that the file does not name
Subsystem of SRR9220793.asm1 (Gibbons-Lab/2021_microbiome_course_data), a genome-scale metabolic model of an organism or community that the file does not name. It holds 8 reactions and 7 genes.
The model file names no subsystems; reactions are grouped by the subsystem or pathway that their identifiers have in BiGG, VMH, KEGG or MetaCyc, so a group may be only a fragment of its pathway.

1. Alkaline phosphatase
   Dihydroxyacetone phosphate + H2O → Dihydroxyacetone + Phosphate  (cytosol)
   Genes: k141_237_34

2. Glycerate kinase
   ATP + (R)-Glycerate → 3-Phospho-D-glycerate + ADP + H+  (cytosol)
   Genes: k141_244_1 or k141_94_26

3. Glycerophosphodiester phosphodiesterase (Glycerophosphocholine)
   Sn-Glycero-3-phosphocholine + H2O → Choline + Glycerol 3-phosphate + H+  (extracellular space)
   Genes: k141_106_53 or k141_185_107

4. Glycerophosphodiester phosphodiesterase (Glycerophosphoethanolamine)
   Glycerophosphoglycerol + H2O → Glycerol 3-phosphate + Glycerol + H+  (extracellular space)
   Genes: k141_106_53 or k141_185_107

5. Glycerophosphodiester phosphodiesterase (Glycerophosphoserine)
   Glycerophosphoserine + H2O → Glycerol 3-phosphate + H+ + L-Serine  (extracellular space)
   Genes: k141_106_53 or k141_185_107

6. Glycerophosphodiester phosphodiesterase (Glycerophosphoglycerol)
   Glycerophosphoglycerol [extracellular space] + H2O [cytosol] → Glycerol 3-phosphate [cytosol] + Glycerol [cytosol] + H+ [cytosol]
   Genes: k141_106_53 or k141_185_107

7. Glycerol kinase (reversible)
   ATP + Glycerol → ADP + Glycerol 3-phosphate + H+  (cytosol)
   Genes: k141_7_28

8. NAD diphosphatase, peroxisomal
   H2O + NAD+ ⇌ AMP + NMN + 2 H+  (cytosol)
   Genes: k141_236_9

Genes: k141_237_34, k141_244_1, k141_94_26, k141_7_28, k141_106_53, k141_185_107, k141_236_9